Pathway: Glutathione metabolism - Mycobacterium canettii CIPT 140060008
KEGG pathway mcq00480
Organism: Mycobacterium canettii CIPT 140060008 (Prokaryotes > Bacteria > Actinomycetota > Mycobacterium)
Projected from a reference pathway through KEGG orthologs, so not all of it need apply to this organism.
Class: Metabolism > Metabolism of other amino acids

[Reactions]
  L-Glutamate => gamma-L-Glutamyl-L-cysteine. ATP + L-Glutamate + L-Cysteine <=> ADP + Orthophosphate + gamma-L-Glutamyl-L-cysteine (R00894, EC 6.3.2.2). Catalysed by glutamate---cysteine ligase: BN44_120102; glutamate---cysteine ligase / carboxylate-amine ligase: BN44_10477.
  5-Oxoproline => L-Glutamate. ATP + 5-Oxoproline + 2 H2O <=> ADP + Orthophosphate + L-Glutamate (R00251, EC 3.5.2.9). Catalysed by 5-oxoprolinase (ATP-hydrolysing): oplA (BN44_10305).
  Glutathione => Cys-Gly + L-Glutamate. Glutathione + H2O <=> Cys-Gly + L-Glutamate (R00494, EC 3.4.19.13). Catalysed by gamma-glutamyltranspeptidase / glutathione hydrolase: ggtA (BN44_10845), BN44_50364.
  Cys-Gly => Glycine + L-Cysteine. Cys-Gly + H2O <=> L-Cysteine + Glycine (R00899, EC 3.4.11.1, 3.4.11.2). Catalysed by leucyl aminopeptidase: pepB (BN44_50150); aminopeptidase N: pepN (BN44_50451).
  Glutathione + L-Amino acid => (5-L-Glutamyl)-L-amino acid + Cys-Gly. Glutathione + L-Amino acid <=> Cys-Gly + (5-L-Glutamyl)-L-amino acid (R01262, EC 2.3.2.2). Catalysed by gamma-glutamyltranspeptidase / glutathione hydrolase: ggtA, BN44_50364.
  R-S-Glutathione => R-S-Cysteinylglycine + L-Glutamate. R-S-Glutathione + H2O <=> R-S-Cysteinylglycine + L-Glutamate (R03916, EC 2.3.2.2). Catalysed by gamma-glutamyltranspeptidase / glutathione hydrolase: ggtA, BN44_50364.
  R-S-Cysteinylglycine => S-Substituted L-cysteine + Glycine. R-S-Cysteinylglycine + H2O <=> S-Substituted L-cysteine + Glycine (R04951, EC 3.4.11.1, 3.4.11.2). Catalysed by leucyl aminopeptidase: pepB; aminopeptidase N: pepN.
  NADP+ => NADPH. Isocitrate + NADP+ <=> 2-Oxoglutarate + CO2 + NADPH + H+ (R00267, EC 1.1.1.42). Catalysed by isocitrate dehydrogenase: icd (BN44_10083), icd (BN44_70139).
  NADP+ => NADPH. 6-Phospho-D-gluconate + NADP+ <=> D-Ribulose 5-phosphate + CO2 + NADPH + H+ (R01528, EC 1.1.1.44). Catalysed by 6-phosphogluconate dehydrogenase: gnd (BN44_11248), gnd (BN44_40105).
  NADP+ => NADPH. beta-D-Glucose 6-phosphate + NADP+ <=> D-Glucono-1,5-lactone 6-phosphate + NADPH + H+ (R02736, EC 1.1.1.363, 1.1.1.49). Catalysed by glucose-6-phosphate 1-dehydrogenase: zwf (BN44_11247), zwf (BN44_11626).
  Putrescine => Spermidine. S-Adenosylmethioninamine + Putrescine <=> 5'-Methylthioadenosine + Spermidine (R01920, EC 2.5.1.16). Catalysed by spermidine synthase: speE (BN44_60063).
  Cadaverine => Aminopropylcadaverine. S-Adenosylmethioninamine + Cadaverine <=> 5'-Methylthioadenosine + Aminopropylcadaverine (R08359, EC 2.5.1.16). Catalysed by spermidine synthase: speE.
